AGORA2 Staphylococcus aureus M0584: Pyrimidine catabolism
Organism: Staphylococcus aureus M0584
10 reactions and 4 genes.

- dCMP + Water + proton <=> dUMP + Ammonium in the cytosol. DCMP Deaminase (EC 3.5.4.12), encoded by UIM_RS11835. Rhea 22927; KEGG R01663; MetaNetX MNXR97185.
- dUMP + Water => Deoxyuridine + hydrogenphosphate in the cytosol. 5-Nucleotidase (dUMP) (EC 3.1.3.5, 3.1.3.89), encoded by UIM_RS17525. Rhea 29358; KEGG R02102; MetaNetX MNXR102028.
- Water + UMP => hydrogenphosphate + Uridine in the cytosol. 5-Nucleotidase (UMP) (EC 3.1.3.5), encoded by UIM_RS17525. Rhea 29362; KEGG R00963; MetaNetX MNXR102032.
- hydrogenphosphate + Uridine <=> alpha-D-Ribose 1-phosphate + uracil in the cytosol. Pyrimidine-Nucleoside Phosphorylase (Uracil) (EC 2.4.2.2, 2.4.2.3), encoded by UIM_RS14590. Rhea 24391; KEGG R01876; MetaNetX MNXR103377.
- cytosine + alpha-D-Ribose 1-phosphate <=> Cytidine + hydrogenphosphate in the cytosol. pyrimidine nucleoside phosphorylase cytosine (EC 2.4.2.2), encoded by UIM_RS14590. MetaNetX MNXR4547.
- Cytidine + Water + proton => Ammonium + Uridine in the cytosol. Cytidine Deaminase (EC 3.5.4.5), encoded by UIM_RS11735. Rhea 16072; KEGG R01878; MetaNetX MNXR97039.
- dCMP + Water => Deoxycytidine + hydrogenphosphate in the cytosol. 5-Nucleotidase (dCMP) (EC 3.1.3.5, 3.1.3.89), encoded by UIM_RS17525. Rhea 29366; KEGG R01664; MetaNetX MNXR102033.
- Deoxycytidine + Water + proton => Deoxyuridine + Ammonium in the cytosol. Deoxycytidine Deaminase (EC 3.5.4.5), encoded by UIM_RS11735. Rhea 13436; KEGG R02485; MetaNetX MNXR97207.
- CMP + Water => Cytidine + hydrogenphosphate in the cytosol. 5-Nucleotidase (CMP) (EC 3.1.3.5, 3.1.3.91), encoded by UIM_RS17525. Rhea 29370; KEGG R00511; MetaNetX MNXR102034.
- dTMP + Water => hydrogenphosphate + Thymidine in the cytosol. 5-Nucleotidase (dTMP) (EC 3.1.3.35, 3.1.3.5, 3.1.3.89), encoded by UIM_RS17525. Rhea 11083; KEGG R01569; MetaNetX MNXR102035.